One subsystem of ArabidopsisCoreModel (ankueken/concordant_complexes), a genome-scale metabolic model of Arabidopsis thaliana: 6 reactions and 9 genes.

reaction | equation | compartment | EC | gene rule | PMID
Thr dehydratase | Threonine → Ammonia + 2-Oxobutanoate | chloroplast | 4.3.1.19 | 4* (OMR1 [AT3G10050]) | -
AL synthase | 2-Oxobutanoate + 2-(alpha-Hydroxyethyl)thiamine diphosphate → ThPP, Thiamine pyrophosphate + 2-Aceto-2-hydroxybutanoate | chloroplast | 2.2.1.6 | 2* (CSR1 [AT3G48560]) | -
Ketol-acid reductoisomerase | 2-Aceto-2-hydroxybutanoate ⇌ (R)-3-Hydroxy-3-methyl-2-oxopentanoate | chloroplast | 1.1.1.86 | AT3G58610 | -
Ketol-acid reductoisomerase | H+, proton + NADPH + (R)-3-Hydroxy-3-methyl-2-oxopentanoate → NADP+ + 2,3-Dihydroxy-3-methylpentanoate | chloroplast | 1.1.1.86 | AT3G58610 | -
DH-acid dehydratase | 2,3-Dihydroxy-3-methylpentanoate → H2O, water + 3-Methyl-2-oxopentanoate | chloroplast | 4.2.1.9 | AT3G23940 | -
B.-chain-aa transaminase | Glutamate + 3-Methyl-2-oxopentanoate ⇌ alpha-Ketoglutarate, 2-Oxoglutarate + Isoleucine | chloroplast | 2.6.1.42 | BCAT3 [AT3G49680] or BCAT-2 [AT1G10070] or ATBCAT-5 [AT5G65780] | -

Subsystem: isoleucine synthesis